Pathway: Fatty acid metabolism - Intestinibacter bartlettii
KEGG pathway ibr01212
Organism: Intestinibacter bartlettii (Prokaryotes > Bacteria > Clostridia > Intestinibacter)
Derived from the reference map by orthology, which does not show that the pathway is active here.
Only part of this genome's gene assignments is listed here.
Class: Pathway map

Fatty acid biosynthesis, elongation (module M00083, complete in this genome):
1) Acetyl-[acyl-carrier protein] + Malonyl-[acyl-carrier protein] => Acetoacetyl-[acp]. Acetyl-[acyl-carrier protein] + Malonyl-[acyl-carrier protein] <=> Acetoacetyl-[acp] + CO2 + Acyl-carrier protein (R04355, EC 2.3.1.179). Catalysed by 3-oxoacyl-[acyl-carrier-protein] synthase II: fabF (NQ514_04780).
2) Acetoacetyl-[acp] => (3R)-3-Hydroxybutanoyl-[acyl-carrier protein]. (3R)-3-Hydroxybutanoyl-[acyl-carrier protein] + NADP+ <=> Acetoacetyl-[acp] + NADPH + H+ (R04533, EC 1.1.1.100). Catalysed by 3-oxoacyl-[acyl-carrier protein] reductase: fabG (NQ514_04775), fabG (NQ514_07955).
3) (3R)-3-Hydroxybutanoyl-[acyl-carrier protein] => But-2-enoyl-[acyl-carrier protein]. (3R)-3-Hydroxybutanoyl-[acyl-carrier protein] <=> But-2-enoyl-[acyl-carrier protein] + H2O (R04428, EC 4.2.1.59). Catalysed by 3-hydroxyacyl-[acyl-carrier-protein] dehydratase: fabZ (NQ514_04790).
4) But-2-enoyl-[acyl-carrier protein] => Butyryl-[acp]. Butyryl-[acp] + NAD+ <=> But-2-enoyl-[acyl-carrier protein] + NADH + H+ (R04429, EC 1.3.1.9). Catalysed by enoyl-[acyl-carrier protein] reductase II: fabK (NQ514_04765).
5) Butyryl-[acp] + Malonyl-[acyl-carrier protein] => 3-Oxohexanoyl-[acp]. Butyryl-[acp] + Malonyl-[acyl-carrier protein] <=> 3-Oxohexanoyl-[acp] + CO2 + Acyl-carrier protein (R04952, EC 2.3.1.179). Catalysed by 3-oxoacyl-[acyl-carrier-protein] synthase II: fabF.
6) 3-Oxohexanoyl-[acp] => (3R)-3-Hydroxyhexanoyl-[acyl-carrier protein]. (3R)-3-Hydroxyhexanoyl-[acyl-carrier protein] + NADP+ <=> 3-Oxohexanoyl-[acp] + NADPH + H+ (R04953, EC 1.1.1.100). Catalysed by 3-oxoacyl-[acyl-carrier protein] reductase: fabG.
7) (3R)-3-Hydroxyhexanoyl-[acyl-carrier protein] => trans-Hex-2-enoyl-[acp]. (3R)-3-Hydroxyhexanoyl-[acyl-carrier protein] <=> trans-Hex-2-enoyl-[acp] + H2O (R04954, EC 4.2.1.59). Catalysed by 3-hydroxyacyl-[acyl-carrier-protein] dehydratase: fabZ.
8) trans-Hex-2-enoyl-[acp] => Hexanoyl-[acp]. Hexanoyl-[acp] + NAD+ <=> trans-Hex-2-enoyl-[acp] + NADH + H+ (R04955, EC 1.3.1.9). Catalysed by enoyl-[acyl-carrier protein] reductase II: fabK.
9) Hexanoyl-[acp] + Malonyl-[acyl-carrier protein] => 3-Oxooctanoyl-[acp]. Hexanoyl-[acp] + Malonyl-[acyl-carrier protein] <=> 3-Oxooctanoyl-[acp] + CO2 + Acyl-carrier protein (R04957, EC 2.3.1.179). Catalysed by 3-oxoacyl-[acyl-carrier-protein] synthase II: fabF.
10) 3-Oxooctanoyl-[acp] => (3R)-3-Hydroxyoctanoyl-[acyl-carrier protein]. (3R)-3-Hydroxyoctanoyl-[acyl-carrier protein] + NADP+ <=> 3-Oxooctanoyl-[acp] + NADPH + H+ (R04536, EC 1.1.1.100). Catalysed by 3-oxoacyl-[acyl-carrier protein] reductase: fabG.
11) (3R)-3-Hydroxyoctanoyl-[acyl-carrier protein] => trans-Oct-2-enoyl-[acp]. (3R)-3-Hydroxyoctanoyl-[acyl-carrier protein] <=> trans-Oct-2-enoyl-[acp] + H2O (R04537, EC 4.2.1.59). Catalysed by 3-hydroxyacyl-[acyl-carrier-protein] dehydratase: fabZ.
12) trans-Oct-2-enoyl-[acp] => Octanoyl-[acp]. Octanoyl-[acp] + NAD+ <=> trans-Oct-2-enoyl-[acp] + NADH + H+ (R04958, EC 1.3.1.9). Catalysed by enoyl-[acyl-carrier protein] reductase II: fabK.
13) Octanoyl-[acp] + Malonyl-[acyl-carrier protein] => 3-Oxodecanoyl-[acp]. Octanoyl-[acp] + Malonyl-[acyl-carrier protein] <=> 3-Oxodecanoyl-[acp] + CO2 + Acyl-carrier protein (R04960, EC 2.3.1.179). Catalysed by 3-oxoacyl-[acyl-carrier-protein] synthase II: fabF.
14) 3-Oxodecanoyl-[acp] => (3R)-3-Hydroxydecanoyl-[acyl-carrier protein]. (3R)-3-Hydroxydecanoyl-[acyl-carrier protein] + NADP+ <=> 3-Oxodecanoyl-[acp] + NADPH (R04534, EC 1.1.1.100). Catalysed by 3-oxoacyl-[acyl-carrier protein] reductase: fabG.
15) (3R)-3-Hydroxydecanoyl-[acyl-carrier protein] => trans-Dec-2-enoyl-[acp]. (3R)-3-Hydroxydecanoyl-[acyl-carrier protein] <=> trans-Dec-2-enoyl-[acp] + H2O (R04535, EC 4.2.1.59). Catalysed by 3-hydroxyacyl-[acyl-carrier-protein] dehydratase: fabZ.
16) trans-Dec-2-enoyl-[acp] => Decanoyl-[acp]. Decanoyl-[acp] + NAD+ <=> trans-Dec-2-enoyl-[acp] + NADH + H+ (R04961, EC 1.3.1.9). Catalysed by enoyl-[acyl-carrier protein] reductase II: fabK.
17) Decanoyl-[acp] + Malonyl-[acyl-carrier protein] => 3-Oxododecanoyl-[acp]. Decanoyl-[acp] + Malonyl-[acyl-carrier protein] <=> 3-Oxododecanoyl-[acp] + CO2 + Acyl-carrier protein (R04963, EC 2.3.1.179). Catalysed by 3-oxoacyl-[acyl-carrier-protein] synthase II: fabF.
18) 3-Oxododecanoyl-[acp] => (3R)-3-Hydroxydodecanoyl-[acyl-carrier protein]. (3R)-3-Hydroxydodecanoyl-[acyl-carrier protein] + NADP+ <=> 3-Oxododecanoyl-[acp] + NADPH + H+ (R04964, EC 1.1.1.100). Catalysed by 3-oxoacyl-[acyl-carrier protein] reductase: fabG.
19) (3R)-3-Hydroxydodecanoyl-[acyl-carrier protein] => trans-Dodec-2-enoyl-[acp]. (3R)-3-Hydroxydodecanoyl-[acyl-carrier protein] <=> trans-Dodec-2-enoyl-[acp] + H2O (R04965, EC 4.2.1.59). Catalysed by 3-hydroxyacyl-[acyl-carrier-protein] dehydratase: fabZ.
20) trans-Dodec-2-enoyl-[acp] => Dodecanoyl-[acyl-carrier protein]. Dodecanoyl-[acyl-carrier protein] + NAD+ <=> trans-Dodec-2-enoyl-[acp] + NADH + H+ (R04724, EC 1.3.1.9). Catalysed by enoyl-[acyl-carrier protein] reductase II: fabK.
21) Dodecanoyl-[acyl-carrier protein] + Malonyl-[acyl-carrier protein] => 3-Oxotetradecanoyl-[acp]. Dodecanoyl-[acyl-carrier protein] + Malonyl-[acyl-carrier protein] <=> 3-Oxotetradecanoyl-[acp] + CO2 + Acyl-carrier protein (R04726, EC 2.3.1.179). Catalysed by 3-oxoacyl-[acyl-carrier-protein] synthase II: fabF.
22) 3-Oxotetradecanoyl-[acp] => (3R)-3-Hydroxytetradecanoyl-[acyl-carrier protein]. (3R)-3-Hydroxytetradecanoyl-[acyl-carrier protein] + NADP+ <=> 3-Oxotetradecanoyl-[acp] + NADPH + H+ (R04566, EC 1.1.1.100). Catalysed by 3-oxoacyl-[acyl-carrier protein] reductase: fabG.
23) (3R)-3-Hydroxytetradecanoyl-[acyl-carrier protein] => trans-Tetradec-2-enoyl-[acp]. (3R)-3-Hydroxytetradecanoyl-[acyl-carrier protein] <=> trans-Tetradec-2-enoyl-[acp] + H2O (R04568, EC 4.2.1.59). Catalysed by 3-hydroxyacyl-[acyl-carrier-protein] dehydratase: fabZ.
24) trans-Tetradec-2-enoyl-[acp] => Tetradecanoyl-[acp]. Tetradecanoyl-[acp] + NAD+ <=> trans-Tetradec-2-enoyl-[acp] + NADH + H+ (R04966, EC 1.3.1.9). Catalysed by enoyl-[acyl-carrier protein] reductase II: fabK.
25) Tetradecanoyl-[acp] + Malonyl-[acyl-carrier protein] => 3-Oxohexadecanoyl-[acp]. Tetradecanoyl-[acp] + Malonyl-[acyl-carrier protein] <=> 3-Oxohexadecanoyl-[acp] + CO2 + Acyl-carrier protein (R04968, EC 2.3.1.179). Catalysed by 3-oxoacyl-[acyl-carrier-protein] synthase II: fabF.
26) 3-Oxohexadecanoyl-[acp] => (3R)-3-Hydroxypalmitoyl-[acyl-carrier protein]. (3R)-3-Hydroxypalmitoyl-[acyl-carrier protein] + NADP+ <=> 3-Oxohexadecanoyl-[acp] + NADPH + H+ (R04543, EC 1.1.1.100). Catalysed by 3-oxoacyl-[acyl-carrier protein] reductase: fabG.
27) (3R)-3-Hydroxypalmitoyl-[acyl-carrier protein] => trans-Hexadec-2-enoyl-[acp]. (3R)-3-Hydroxypalmitoyl-[acyl-carrier protein] <=> trans-Hexadec-2-enoyl-[acp] + H2O (R04544, EC 4.2.1.59). Catalysed by 3-hydroxyacyl-[acyl-carrier-protein] dehydratase: fabZ.
28) trans-Hexadec-2-enoyl-[acp] => Hexadecanoyl-[acp]. Hexadecanoyl-[acp] + NAD+ <=> trans-Hexadec-2-enoyl-[acp] + NADH + H+ (R04969, EC 1.3.1.9). Catalysed by enoyl-[acyl-carrier protein] reductase II: fabK.

Fatty acid biosynthesis, initiation (module M00082, complete in this genome):
1) Acetyl-CoA => Malonyl-CoA. ATP + Acetyl-CoA + HCO3- <=> ADP + Orthophosphate + Malonyl-CoA (R00742, EC 6.4.1.2). Catalysed by acetyl-CoA carboxylase, biotin carboxylase subunit: NQ514_04795; acetyl-CoA carboxylase carboxyl transferase subunit alpha: NQ514_04805; acetyl-CoA carboxylase carboxyl transferase subunit beta: accD (NQ514_04800); acetyl-CoA carboxylase biotin carboxyl carrier protein: accB (NQ514_04785).
2) Malonyl-CoA => Malonyl-[acyl-carrier protein]. Malonyl-CoA + Acyl-carrier protein <=> CoA + Malonyl-[acyl-carrier protein] (R01626, EC 2.3.1.39). Catalysed by [acyl-carrier-protein] S-malonyltransferase: fabD (NQ514_04770).
3) From the substrate of step 1: Acetyl-CoA => Acetyl-[acyl-carrier protein]. Reaction R01624.
4) Acetyl-[acyl-carrier protein] + Malonyl-[acyl-carrier protein] => Acetoacetyl-[acp]. Reaction R04355 (fabF), as in step 1 of module M00083.
Alternative to steps 3-4: Acetyl-CoA + Malonyl-[acyl-carrier protein] => Acetoacetyl-[acp]. Acetyl-CoA + Malonyl-[acyl-carrier protein] <=> Acetoacetyl-[acp] + CoA + CO2 (R10707, EC 2.3.1.180). Catalysed by 3-oxoacyl-[acyl-carrier-protein] synthase III: NQ514_04755.

Further reactions:
Hexadecanoyl-[acp] => 3-Oxostearoyl-[acp]. Hexadecanoyl-[acp] + Malonyl-[acyl-carrier protein] <=> 3-Oxostearoyl-[acp] + Acyl-carrier protein + CO2 (R07762, EC 2.3.1.179). Catalysed by 3-oxoacyl-[acyl-carrier-protein] synthase II: fabF.
3-Oxostearoyl-[acp] => (3R)-3-Hydroxyoctadecanoyl-[acyl-carrier protein]. 3-Oxostearoyl-[acp] + NADPH + H+ <=> (3R)-3-Hydroxyoctadecanoyl-[acyl-carrier protein] + NADP+ (R07763, EC 1.1.1.100). Catalysed by 3-oxoacyl-[acyl-carrier protein] reductase: fabG.
(3R)-3-Hydroxyoctadecanoyl-[acyl-carrier protein] => (2E)-Octadecenoyl-[acp]. (3R)-3-Hydroxyoctadecanoyl-[acyl-carrier protein] <=> (2E)-Octadecenoyl-[acp] + H2O (R07764, EC 2.3.1.-, 4.2.1.-). Catalysed by 3-hydroxyacyl-[acyl-carrier-protein] dehydratase: fabZ.
(2E)-Octadecenoyl-[acp] => Octadecanoyl-[acyl-carrier protein]. (2E)-Octadecenoyl-[acp] + NADH + H+ <=> Octadecanoyl-[acyl-carrier protein] + NAD+ (R07765, EC 1.3.1.9). Catalysed by enoyl-[acyl-carrier protein] reductase II: fabK.

Modules complete in this genome:
Fatty acid biosynthesis, initiation (M00082)
Fatty acid biosynthesis, elongation (M00083)
